One subsystem of Roseibacterium-elongatum (paromita98/RECONSTRUCTION-OF-GENOME-SCALE-METABOLIC-MODEL), a genome-scale metabolic model of Roseicyclus elongatus: 4 reactions and 4 genes.

1. Acetyl-CoA:acetyl-CoA C-acetyltransferase, EC 2.3.1.9
   2 Acetyl-CoA <=> CoA + Acetoacetyl-CoA  (cytosol)
   Genes: NZ_CP004372_1_2277660_2278862 or NZ_CP004372_1_3500904_3502112 or NZ_CP004372_1_807003_805837 or NZ_CP004372_1_977995_976835

2. butanoyl-CoA:acetyl-CoA C-butanoyltransferase, EC 2.3.1.9, 2.3.1.16
   Acetyl-CoA + Butyryl-CoA <=> CoA + 3-Oxohexanoyl-CoA  (cytosol)
   Genes: NZ_CP004372_1_2277660_2278862

3. Acetoacetate:CoA ligase (AMP-forming), EC 6.2.1.16
   ATP + CoA + Acetoacetate => PPi + H+ + AMP + Acetoacetyl-CoA  (cytosol)

4. ATP:(R)-glycerate 2-phosphotransferase, EC 2.7.1.165
   ATP + Glycerate => H+ + ADP + 2-Phospho-D-glycerate  (cytosol)

Genes: NZ_CP004372_1_2277660_2278862, NZ_CP004372_1_3500904_3502112, NZ_CP004372_1_807003_805837, NZ_CP004372_1_977995_976835

Subsystem: 2-deoxy-D-ribose degradation II